Transport, periplasmatic in Escherichia coli 99 0741 (part 2 of 6)
Subsystem of AGORA2 Escherichia coli 99 0741, a genome-scale metabolic model of Escherichia coli 99 0741, version 2.01. It holds 1154 reactions.

178. 2-oxoglutarate reversible transport via symport, periplasmatic (AKGt2rpp)
   2-Oxoglutarate [periplasm] + H+ [periplasm] <-> 2-Oxoglutarate [cytosol] + H+ [cytosol]

179. L-alanyl-L-aspartate diffusion extracellular to periplasm (ALAASPtex)
   L-alanyl-L-aspartate [extracellular space] <-> L-alanyl-L-aspartate [periplasm]

180. L-alanyl-L-aspartate transport via ABC system, periplasmatic (ALAASPabcpp)
   L-alanyl-L-aspartate [periplasm] + ATP [cytosol] + H2O [cytosol] -> ADP [cytosol] + L-alanyl-L-aspartate [cytosol] + H+ [cytosol] + phosphate [cytosol]

181. L-alanyl-L-glutamine diffusion extracellular to periplasm (ALAGLNtex)
   L-alanyl-L-glutamine [extracellular space] <-> L-alanyl-L-glutamine [periplasm]

182. L-alanyl-L-glutamine transport via ABC system, periplasmatic (ALAGLNabcpp)
   L-alanyl-L-glutamine [periplasm] + ATP [cytosol] + H2O [cytosol] -> ADP [cytosol] + L-alanyl-L-glutamine [cytosol] + H+ [cytosol] + phosphate [cytosol]

183. L-alanyl-L-glutamate diffusion extracellular to periplasm (ALAGLUtex)
   L-alanyl-L-glutamate [extracellular space] <-> L-alanyl-L-glutamate [periplasm]

184. L-alanyl-L-glutamate transport via ABC system, periplasmatic (ALAGLUabcpp)
   L-alanyl-L-glutamate [periplasm] + ATP [cytosol] + H2O [cytosol] -> ADP [cytosol] + L-alanyl-L-glutamate [cytosol] + H+ [cytosol] + phosphate [cytosol]

185. L-alanylglycine diffusion extracellular to periplasm (ALAGLYtex)
   L-alanylglycine [extracellular space] <-> L-alanylglycine [periplasm]

186. L-alanylglycine transport via ABC system, periplasmatic (ALAGLYabcpp)
   L-alanylglycine [periplasm] + ATP [cytosol] + H2O [cytosol] -> ADP [cytosol] + L-alanylglycine [cytosol] + H+ [cytosol] + phosphate [cytosol]

187. L-alanyl-L-histidine diffusion extracellular to periplasm (ALAHIStex)
   L-alanyl-L-histidine [extracellular space] <-> L-alanyl-L-histidine [periplasm]

188. L-alanyl-L-histidine transport via ABC system, periplasmatic (ALAHISabcpp)
   L-alanyl-L-histidine [periplasm] + ATP [cytosol] + H2O [cytosol] -> ADP [cytosol] + L-alanyl-L-histidine [cytosol] + H+ [cytosol] + phosphate [cytosol]

189. L-alanyl-L-leucine diffusion extracellular to periplasm (ALALEUtex)
   L-alanyl-L-leucine [extracellular space] <-> L-alanyl-L-leucine [periplasm]

190. L-alanyl-L-leucine transport via ABC system, periplasmatic (ALALEUabcpp)
   L-alanyl-L-leucine [periplasm] + ATP [cytosol] + H2O [cytosol] -> ADP [cytosol] + L-alanyl-L-leucine [cytosol] + H+ [cytosol] + phosphate [cytosol]

191. L-alanyl-L-threonine diffusion extracellular to periplasm (ALATHRtex)
   L-alanyl-L-threonine [extracellular space] <-> L-alanyl-L-threonine [periplasm]

192. L-alanyl-L-threonine transport via ABC system, periplasmatic (ALATHRabcpp)
   L-alanyl-L-threonine [periplasm] + ATP [cytosol] + H2O [cytosol] -> ADP [cytosol] + L-alanyl-L-threonine [cytosol] + H+ [cytosol] + phosphate [cytosol]

193. D-alanine diffusion extracellular to periplasm (ALA_Dtex)
   D-alanine [extracellular space] <-> D-alanine [periplasm]

194. D-Alanine Transport via Proton Symport, periplasmatic (DALAt2rpp)
   D-alanine [periplasm] + H+ [periplasm] <-> D-alanine [cytosol] + H+ [cytosol]

195. L-alanine diffusion extracellular to periplasm (ALA_Ltex)
   L-alanine [extracellular space] <-> L-alanine [periplasm]

196. Transport of Alanine via Pat4, periplasmatic (ALAPAT4tepp)
   L-alanine [periplasm] <-> L-alanine [cytosol]

197. L-alanine transport in via proton symport, periplasmatic (ALAt2pp)
   L-alanine [periplasm] + H+ [periplasm] -> L-alanine [cytosol] + H+ [cytosol]

198. 4-Hydroxyalprazolam Glucuronide diffusion extracellular to periplasm (ALPZ_4OH_GLCtex)
   4-Hydroxyalprazolam Glucuronide [extracellular space] <-> 4-Hydroxyalprazolam Glucuronide [periplasm]

199. Glucuronate transport in via proton symport 4-Hydroxyalprazolam Glucuronide, periplasmatic (ALPZ_4OH_GLCt2pp)
   4-Hydroxyalprazolam Glucuronide [periplasm] + H+ [periplasm] -> 4-Hydroxyalprazolam Glucuronide [cytosol] + H+ [cytosol]

200. beta-glucuronidase reaction product export 4-Hydroxyalprazolam, periplasmatic (ALPZ_4OHtepp)
   4-Hydroxyalprazolam [cytosol] -> 4-Hydroxyalprazolam [periplasm]

201. 4-Hydroxyalprazolam diffusion extracellular to periplasm (ALPZ_4OHtex)
   4-Hydroxyalprazolam [extracellular space] <-> 4-Hydroxyalprazolam [periplasm]

202. Alpha-Hydroxyalprazolam Glucuronide diffusion extracellular to periplasm (ALPZ_AOH_GLCtex)
   Alpha-Hydroxyalprazolam Glucuronide [extracellular space] <-> Alpha-Hydroxyalprazolam Glucuronide [periplasm]

203. Glucuronate transport in via proton symport Alpha-Hydroxyalprazolam Glucuronide, periplasmatic (ALPZ_AOH_GLCt2pp)
   Alpha-Hydroxyalprazolam Glucuronide [periplasm] + H+ [periplasm] -> Alpha-Hydroxyalprazolam Glucuronide [cytosol] + H+ [cytosol]

204. beta-glucuronidase reaction product export Alpha-Hydroxyalprazolam, periplasmatic (ALPZ_AOHtepp)
   Alpha-Hydroxyalprazolam [cytosol] -> Alpha-Hydroxyalprazolam [periplasm]

205. Alpha-Hydroxyalprazolam diffusion extracellular to periplasm (ALPZ_AOHtex)
   Alpha-Hydroxyalprazolam [extracellular space] <-> Alpha-Hydroxyalprazolam [periplasm]

206. Desmethylalfentanil Glucuronide (AM14 Glucuronide) diffusion extracellular to periplasm (AM14_GLCtex)
   Desmethylalfentanil Glucuronide (AM14 Glucuronide) [extracellular space] <-> Desmethylalfentanil Glucuronide (AM14 Glucuronide) [periplasm]

207. Glucuronate transport in via proton symport Desmethylalfentanil Glucuronide (AM14 Glucuronide), periplasmatic (AM14_GLCt2pp)
   Desmethylalfentanil Glucuronide (AM14 Glucuronide) [periplasm] + H+ [periplasm] -> Desmethylalfentanil Glucuronide (AM14 Glucuronide) [cytosol] + H+ [cytosol]

208. beta-glucuronidase reaction product export Desmethylalfentanil (AM14), periplasmatic (AM14tepp)
   Desmethylalfentanil (AM14) [cytosol] -> Desmethylalfentanil (AM14) [periplasm]

209. Desmethylalfentanil (AM14) diffusion extracellular to periplasm (AM14tex)
   Desmethylalfentanil (AM14) [extracellular space] <-> Desmethylalfentanil (AM14) [periplasm]

210. beta-glucuronidase reaction product export AM1c (cyclosporine), periplasmatic (AM1CCStepp)
   AM1c (cyclosporine) [cytosol] -> AM1c (cyclosporine) [periplasm]

211. AM1c (cyclosporine) diffusion extracellular to periplasm (AM1CCStex)
   AM1c (cyclosporine) [extracellular space] <-> AM1c (cyclosporine) [periplasm]

212. AM1c-glucuronide (cyclosporine) diffusion extracellular to periplasm (AM1CGLCtex)
   AM1c-glucuronide (cyclosporine) [extracellular space] <-> AM1c-glucuronide (cyclosporine) [periplasm]

213. Glucuronate transport in via proton symport AM1c-glucuronide (cyclosporine), periplasmatic (AM1CGLCt2pp)
   AM1c-glucuronide (cyclosporine) [periplasm] + H+ [periplasm] -> AM1c-glucuronide (cyclosporine) [cytosol] + H+ [cytosol]

214. N-(4-Hydroxyphenyl)Propanamide Glucuronide (AM5 Glucuronide) diffusion extracellular to periplasm (AM5_GLCtex)
   N-(4-Hydroxyphenyl)Propanamide Glucuronide (AM5 Glucuronide) [extracellular space] <-> N-(4-Hydroxyphenyl)Propanamide Glucuronide (AM5 Glucuronide) [periplasm]

215. Glucuronate transport in via proton symport N-(4-Hydroxyphenyl)Propanamide Glucuronide (AM5 Glucuronide), periplasmatic (AM5_GLCt2pp)
   N-(4-Hydroxyphenyl)Propanamide Glucuronide (AM5 Glucuronide) [periplasm] + H+ [periplasm] -> N-(4-Hydroxyphenyl)Propanamide Glucuronide (AM5 Glucuronide) [cytosol] + H+ [cytosol]

216. beta-glucuronidase reaction product export N-(4-Hydroxyphenyl)Propanamide (AM5), periplasmatic (AM5tepp)
   N-(4-Hydroxyphenyl)Propanamide (AM5) [cytosol] -> N-(4-Hydroxyphenyl)Propanamide (AM5) [periplasm]

217. N-(4-Hydroxyphenyl)Propanamide (AM5) diffusion extracellular to periplasm (AM5tex)
   N-(4-Hydroxyphenyl)Propanamide (AM5) [extracellular space] <-> N-(4-Hydroxyphenyl)Propanamide (AM5) [periplasm]

218. Desmethylnoralfentanil Glucuronide (AM6 Glucuronide) diffusion extracellular to periplasm (AM6_GLCtex)
   Desmethylnoralfentanil Glucuronide (AM6 Glucuronide) [extracellular space] <-> Desmethylnoralfentanil Glucuronide (AM6 Glucuronide) [periplasm]

219. Glucuronate transport in via proton symport Desmethylnoralfentanil Glucuronide (AM6 Glucuronide), periplasmatic (AM6_GLCt2pp)
   Desmethylnoralfentanil Glucuronide (AM6 Glucuronide) [periplasm] + H+ [periplasm] -> Desmethylnoralfentanil Glucuronide (AM6 Glucuronide) [cytosol] + H+ [cytosol]

220. beta-glucuronidase reaction product export Desmethylnoralfentanil (AM6), periplasmatic (AM6tepp)
   Desmethylnoralfentanil (AM6) [cytosol] -> Desmethylnoralfentanil (AM6) [periplasm]

221. Desmethylnoralfentanil (AM6) diffusion extracellular to periplasm (AM6tex)
   Desmethylnoralfentanil (AM6) [extracellular space] <-> Desmethylnoralfentanil (AM6) [periplasm]

222. Carboxylamiodarone Glucuronide (M19) diffusion extracellular to periplasm (AMIO_C_GLCtex)
   Carboxylamiodarone Glucuronide (M19) [extracellular space] <-> Carboxylamiodarone Glucuronide (M19) [periplasm]

223. Glucuronate transport in via proton symport Carboxylamiodarone Glucuronide (M19), periplasmatic (AMIO_C_GLCt2pp)
   Carboxylamiodarone Glucuronide (M19) [periplasm] + H+ [periplasm] -> Carboxylamiodarone Glucuronide (M19) [cytosol] + H+ [cytosol]

224. beta-glucuronidase reaction product export Carboxylamiodarone (M12), periplasmatic (AMIO_Ctepp)
   Carboxylamiodarone (M12) [cytosol] -> Carboxylamiodarone (M12) [periplasm]

225. Carboxylamiodarone (M12) diffusion extracellular to periplasm (AMIO_Ctex)
   Carboxylamiodarone (M12) [extracellular space] <-> Carboxylamiodarone (M12) [periplasm]

226. Amiodarone Glucuronide (M16) diffusion extracellular to periplasm (AMIO_GLCtex)
   Amiodarone Glucuronide (M16) [extracellular space] <-> Amiodarone Glucuronide (M16) [periplasm]

227. Glucuronate transport in via proton symport Amiodarone Glucuronide (M16), periplasmatic (AMIO_GLCt2pp)
   Amiodarone Glucuronide (M16) [periplasm] + H+ [periplasm] -> Amiodarone Glucuronide (M16) [cytosol] + H+ [cytosol]

228. beta-glucuronidase reaction product export Amiodarone, periplasmatic (AMIOtepp)
   Amiodarone [cytosol] -> Amiodarone [periplasm]

229. Amiodarone diffusion extracellular to periplasm (AMIOtex)
   Amiodarone [extracellular space] <-> Amiodarone [periplasm]

230. Amantadine M6 Glucuronide diffusion extracellular to periplasm (AMNTD_M6_GLCtex)
   Amantadine M6 Glucuronide [extracellular space] <-> Amantadine M6 Glucuronide [periplasm]

231. Glucuronate transport in via proton symport Amantadine M6 Glucuronide, periplasmatic (AMNTD_M6_GLCt2pp)
   Amantadine M6 Glucuronide [periplasm] + H+ [periplasm] -> Amantadine M6 Glucuronide [cytosol] + H+ [cytosol]

232. beta-glucuronidase reaction product export Oxidation Product Of M3 M6, periplasmatic (AMNTD_M6tepp)
   Oxidation Product Of M3 M6 [cytosol] -> Oxidation Product Of M3 M6 [periplasm]

233. Oxidation Product Of M3 M6 diffusion extracellular to periplasm (AMNTD_M6tex)
   Oxidation Product Of M3 M6 [extracellular space] <-> Oxidation Product Of M3 M6 [periplasm]

234. 4-Aminobenzoylglycine Glucuronide diffusion extracellular to periplasm (AMN_B_GLY_GLCtex)
   4-Aminobenzoylglycine Glucuronide [extracellular space] <-> 4-Aminobenzoylglycine Glucuronide [periplasm]

235. Glucuronate transport in via proton symport 4-Aminobenzoylglycine Glucuronide, periplasmatic (AMN_B_GLY_GLCt2pp)
   4-Aminobenzoylglycine Glucuronide [periplasm] + H+ [periplasm] -> 4-Aminobenzoylglycine Glucuronide [cytosol] + H+ [cytosol]

236. beta-glucuronidase reaction product export 4-Aminobenzoylglycine, periplasmatic (AMN_B_GLYtepp)
   4-Aminobenzoylglycine [cytosol] -> 4-Aminobenzoylglycine [periplasm]

237. 4-Aminobenzoylglycine diffusion extracellular to periplasm (AMN_B_GLYtex)
   4-Aminobenzoylglycine [extracellular space] <-> 4-Aminobenzoylglycine [periplasm]

238. 7-Amino Nitrozepam diffusion extracellular to periplasm (ANZPtex)
   7-Amino Nitrozepam [extracellular space] <-> 7-Amino Nitrozepam [periplasm]

239. L-arabinose diffusion extracellular to periplasm (ARAB_Ltex)
   L-arabinose [extracellular space] <-> L-arabinose [periplasm]

240. L-arabinose transport via ABC system, periplasmatic (ARBabcpp), EC 3.6.3.17
   L-arabinose [periplasm] + ATP [cytosol] + H2O [cytosol] -> ADP [cytosol] + L-arabinose [cytosol] + H+ [cytosol] + phosphate [cytosol]

241. L-arabinose transport via proton symport, periplasmatic (ARBt2rpp)
   L-arabinose [periplasm] + H+ [periplasm] <-> L-arabinose [cytosol] + H+ [cytosol]

242. Arbutin diffusion extracellular to periplasm (ARBTtex)
   Arbutin [extracellular space] <-> Arbutin [periplasm]

243. arbutin transport via PEP:Pyr PTS, periplasmatic (ARBTptspp)
   Arbutin [periplasm] + Phosphoenolpyruvate [cytosol] -> Arbutin 6-phosphate [cytosol] + Pyruvate [cytosol]

244. L-arginine diffusion extracellular to periplasm (ARG_Ltex)
   L-arginine [extracellular space] <-> L-arginine [periplasm]

245. Y+Lat2 Utilized Transport, periplasmatic (r1667pp)
   L-arginine [periplasm] + Ornithine [cytosol] <-> L-arginine [cytosol] + Ornithine [periplasm]

246. ornithine transport via ABC system, periplasmatic (ORNabcpp), EC 3.6.3.21
   ATP [cytosol] + H2O [cytosol] + Ornithine [periplasm] -> ADP [cytosol] + H+ [cytosol] + Ornithine [cytosol] + phosphate [cytosol]

247. putrescine/ornithine antiporter, periplasmatic (PTRCORNt7pp)
   Ornithine [cytosol] + Putrescine [periplasm] <-> Ornithine [periplasm] + Putrescine [cytosol]

248. Ornithine diffusion extracellular to periplasm (ORNtex)
   Ornithine [extracellular space] <-> Ornithine [periplasm]

249. putrescine excretion (cytosol to extracellular), periplasmatic (PTRCtex2pp)
   Putrescine [cytosol] -> Putrescine [periplasm]

250. Putrescine-ABC transport, periplasmatic (PTRCabcpp), EC 3.6.3.31
   ATP [cytosol] + H2O [cytosol] + Putrescine [periplasm] -> ADP [cytosol] + H+ [cytosol] + phosphate [cytosol] + Putrescine [cytosol]

251. putrescine transport in via proton symport, periplasmatic (PTRCt2pp)
   H+ [periplasm] + Putrescine [periplasm] -> H+ [cytosol] + Putrescine [cytosol]

252. Putrescine diffusion extracellular to periplasm (PTRCtex)
   Putrescine [extracellular space] <-> Putrescine [periplasm]

253. L-asparagine diffusion extracellular to periplasm (ASN_Ltex)
   L-asparagine [extracellular space] <-> L-asparagine [periplasm]

254. L-asparagine reversible transport via proton symport, periplasmatic (ASNt2rpp)
   L-asparagine [periplasm] + H+ [periplasm] <-> L-asparagine [cytosol] + H+ [cytosol]

255. arsenite diffusion extracellular to periplasm (ASO3tex)
   arsenite [extracellular space] <-> arsenite [periplasm]

256. arsenite transport via diffusion, periplasmatic (ASO3tpp)
   arsenite [periplasm] <-> arsenite [cytosol]

257. arsenate diffusion extracellular to periplasm (ASO4tex)
   arsenate [extracellular space] <-> arsenate [periplasm]

258. Arsenate transport via permease, periplasmatic (ASO4tpp)
   arsenate [periplasm] <-> arsenate [cytosol]

259. L-aspartate diffusion extracellular to periplasm (ASP_Ltex)
   L-aspartate [extracellular space] <-> L-aspartate [periplasm]

260. L-aspartate transport via ABC system, periplasmatic (ASPabcpp), EC 3.6.3.21
   L-aspartate [periplasm] + ATP [cytosol] + H2O [cytosol] -> ADP [cytosol] + L-aspartate [cytosol] + H+ [cytosol] + phosphate [cytosol]

261. Aspartate transport via proton symport (2 H) irreversible, periplasmatic (ASPt2_2ipp)
   L-aspartate [periplasm] + 2 H+ [periplasm] -> L-aspartate [cytosol] + 2 H+ [cytosol]

262. L-asparate transport via proton symport (3 H), periplasmatic (ASPt2_3pp)
   L-aspartate [periplasm] + 3 H+ [periplasm] -> L-aspartate [cytosol] + 3 H+ [cytosol]

263. beta-glucuronidase reaction product export atorvastatin-acid, periplasmatic (ATVACIDtepp)
   atorvastatin-acid [cytosol] -> atorvastatin-acid [periplasm]

264. atorvastatin-acid diffusion extracellular to periplasm (ATVACIDtex)
   atorvastatin-acid [extracellular space] <-> atorvastatin-acid [periplasm]

265. atorvastatin-acyl-glucuronide / G2 diffusion extracellular to periplasm (ATVACYLGLUCtex)
   atorvastatin-acyl-glucuronide / G2 [extracellular space] <-> atorvastatin-acyl-glucuronide / G2 [periplasm]

266. Glucuronate transport in via proton symport atorvastatin-acyl-glucuronide / G2, periplasmatic (ATVACYLGLUCt2pp)
   atorvastatin-acyl-glucuronide / G2 [periplasm] + H+ [periplasm] -> atorvastatin-acyl-glucuronide / G2 [cytosol] + H+ [cytosol]

267. atorvastatin-ether-glucuronide -G1 diffusion extracellular to periplasm (ATVETHGLUCtex)
   atorvastatin-ether-glucuronide -G1 [extracellular space] <-> atorvastatin-ether-glucuronide -G1 [periplasm]

268. Glucuronate transport in via proton symport atorvastatin-ether-glucuronide -G1, periplasmatic (ATVETHGLUCt2pp)
   atorvastatin-ether-glucuronide -G1 [periplasm] + H+ [periplasm] -> atorvastatin-ether-glucuronide -G1 [cytosol] + H+ [cytosol]

269. atorvastatin-lactone-ether-glucuronide / G3 diffusion extracellular to periplasm (ATVLACGLUCtex)
   atorvastatin-lactone-ether-glucuronide / G3 [extracellular space] <-> atorvastatin-lactone-ether-glucuronide / G3 [periplasm]

270. Glucuronate transport in via proton symport atorvastatin-lactone-ether-glucuronide / G3, periplasmatic (ATVLACGLUCt2pp)
   atorvastatin-lactone-ether-glucuronide / G3 [periplasm] + H+ [periplasm] -> atorvastatin-lactone-ether-glucuronide / G3 [cytosol] + H+ [cytosol]

271. beta-glucuronidase reaction product export atorvastatin-lactone, periplasmatic (ATVLACtepp)
   atorvastatin-lactone [cytosol] -> atorvastatin-lactone [periplasm]

272. atorvastatin-lactone diffusion extracellular to periplasm (ATVLACtex)
   atorvastatin-lactone [extracellular space] <-> atorvastatin-lactone [periplasm]

273. Bis-(P-Hydroxy-Phenyl)-Pyridyl-2-Methane Glucuronide diffusion extracellular to periplasm (BHPM_GLCtex)
   Bis-(P-Hydroxy-Phenyl)-Pyridyl-2-Methane Glucuronide [extracellular space] <-> Bis-(P-Hydroxy-Phenyl)-Pyridyl-2-Methane Glucuronide [periplasm]

274. Glucuronate transport in via proton symport Bis-(P-Hydroxy-Phenyl)-Pyridyl-2-Methane Glucuronide, periplasmatic (BHPM_GLCt2pp)
   Bis-(P-Hydroxy-Phenyl)-Pyridyl-2-Methane Glucuronide [periplasm] + H+ [periplasm] -> Bis-(P-Hydroxy-Phenyl)-Pyridyl-2-Methane Glucuronide [cytosol] + H+ [cytosol]

275. beta-glucuronidase reaction product export (Bis-(P-Hydroxyphenyl)-Pyridyl-2-Methane, periplasmatic (BHPMtepp)
   (Bis-(P-Hydroxyphenyl)-Pyridyl-2-Methane [cytosol] -> (Bis-(P-Hydroxyphenyl)-Pyridyl-2-Methane [periplasm]

276. (Bis-(P-Hydroxyphenyl)-Pyridyl-2-Methane diffusion extracellular to periplasm (BHPMtex)
   (Bis-(P-Hydroxyphenyl)-Pyridyl-2-Methane [extracellular space] <-> (Bis-(P-Hydroxyphenyl)-Pyridyl-2-Methane [periplasm]

277. beta-glucuronidase reaction product export BILR 355, periplasmatic (BILR_355tepp)
   BILR 355 [cytosol] -> BILR 355 [periplasm]

278. BILR 355 diffusion extracellular to periplasm (BILR_355tex)
   BILR 355 [extracellular space] <-> BILR 355 [periplasm]

279. BILR M10 diffusion extracellular to periplasm (BILR_M10tex)
   BILR M10 [extracellular space] <-> BILR M10 [periplasm]

280. Glucuronate transport in via proton symport BILR M10, periplasmatic (BILR_M10t2pp)
   BILR M10 [periplasm] + H+ [periplasm] -> BILR M10 [cytosol] + H+ [cytosol]

281. BILR M12 diffusion extracellular to periplasm (BILR_M12tex)
   BILR M12 [extracellular space] <-> BILR M12 [periplasm]

282. Glucuronate transport in via proton symport BILR M12, periplasmatic (BILR_M12t2pp)
   BILR M12 [periplasm] + H+ [periplasm] -> BILR M12 [cytosol] + H+ [cytosol]

283. beta-glucuronidase reaction product export BILR M14, periplasmatic (BILR_M14tepp)
   BILR M14 [cytosol] -> BILR M14 [periplasm]

284. BILR M14 diffusion extracellular to periplasm (BILR_M14tex)
   BILR M14 [extracellular space] <-> BILR M14 [periplasm]

285. BILR M15 diffusion extracellular to periplasm (BILR_M15tex)
   BILR M15 [extracellular space] <-> BILR M15 [periplasm]

286. Glucuronate transport in via proton symport BILR M15, periplasmatic (BILR_M15t2pp)
   BILR M15 [periplasm] + H+ [periplasm] -> BILR M15 [cytosol] + H+ [cytosol]

287. BILR M16 diffusion extracellular to periplasm (BILR_M16tex)
   BILR M16 [extracellular space] <-> BILR M16 [periplasm]

288. Glucuronate transport in via proton symport BILR M16, periplasmatic (BILR_M16t2pp)
   BILR M16 [periplasm] + H+ [periplasm] -> BILR M16 [cytosol] + H+ [cytosol]

289. beta-glucuronidase reaction product export BILR M7, periplasmatic (BILR_M7tepp)
   BILR M7 [cytosol] -> BILR M7 [periplasm]

290. BILR M7 diffusion extracellular to periplasm (BILR_M7tex)
   BILR M7 [extracellular space] <-> BILR M7 [periplasm]

291. Bosentan Glucuronide diffusion extracellular to periplasm (BSN_GLCtex)
   Bosentan Glucuronide [extracellular space] <-> Bosentan Glucuronide [periplasm]

292. Glucuronate transport in via proton symport Bosentan Glucuronide, periplasmatic (BSN_GLCt2pp)
   Bosentan Glucuronide [periplasm] + H+ [periplasm] -> Bosentan Glucuronide [cytosol] + H+ [cytosol]

293. beta-glucuronidase reaction product export Bosentan, periplasmatic (BSNtepp)
   Bosentan [cytosol] -> Bosentan [periplasm]

294. Bosentan diffusion extracellular to periplasm (BSNtex)
   Bosentan [extracellular space] <-> Bosentan [periplasm]

295. Biotin diffusion extracellular to periplasm (BTNtex)
   Biotin [extracellular space] <-> Biotin [periplasm]

296. Biotin uptake via permease (reversible), periplasmatic (BTNT5rpp)
   Biotin [periplasm] <-> Biotin [cytosol]

297. butanesulfonate diffusion extracellular to periplasm (BUTSO3tex)
   butanesulfonate [extracellular space] <-> butanesulfonate [periplasm]

298. butanesulfonate transport via ABC system, periplasmatic (BUTSO3abcpp)
   ATP [cytosol] + butanesulfonate [periplasm] + H2O [cytosol] -> ADP [cytosol] + butanesulfonate [cytosol] + H+ [cytosol] + phosphate [cytosol]

299. butyrate diffusion extracellular to periplasm (BUTtex)
   Butyrate [extracellular space] <-> Butyrate [periplasm]

300. Butyrate Transport via Proton Symport, Reversible, periplasmatic (BUTt2rpp)
   Butyrate [periplasm] + H+ [periplasm] <-> Butyrate [cytosol] + H+ [cytosol]

301. Benzamide transport via proton symport, periplasm (BZAMt2rpp)
   Benzamide [periplasm] + H+ [periplasm] <-> Benzamide [cytosol] + H+ [cytosol]

302. Benzoic Acid Glucuronide diffusion extracellular to periplasm (BZ_GLCtex)
   Benzoic Acid Glucuronide [extracellular space] <-> Benzoic Acid Glucuronide [periplasm]

303. Glucuronate transport in via proton symport Benzoic Acid Glucuronide, periplasmatic (BZ_GLCt2pp)
   Benzoic Acid Glucuronide [periplasm] + H+ [periplasm] -> Benzoic Acid Glucuronide [cytosol] + H+ [cytosol]

304. beta-glucuronidase reaction product export Benzoate, periplasmatic (BZtepp)
   benzoate [cytosol] -> benzoate [periplasm]

305. benzoate diffusion extracellular to periplasm (BZtex)
   benzoate [extracellular space] <-> benzoate [periplasm]

306. chenodeoxycholate diffusion extracellular to periplasm (C02528tex)
   chenodeoxycholate [extracellular space] <-> chenodeoxycholate [periplasm]

307. Bile acid transport, chenodeoxycholate, periplasmatic (BIACt2pp)
   chenodeoxycholate [periplasm] + H+ [periplasm] <-> chenodeoxycholate [cytosol] + H+ [cytosol]

308. calcium(2+) diffusion extracellular to periplasm (CA2tex), EC 3.6.3.8
   calcium(2+) [extracellular space] <-> calcium(2+) [periplasm]

309. Calcium transport via proton antiport, irreversible, periplasmatic (CAt4ipp)
   calcium(2+) [periplasm] + H+ [cytosol] -> calcium(2+) [cytosol] + H+ [periplasm]

310. S-carboxy ibuprofen glucuronide diffusion extracellular to periplasm (CARIBUPGLU_Stex)
   S-carboxy ibuprofen glucuronide [extracellular space] <-> S-carboxy ibuprofen glucuronide [periplasm]

311. Glucuronate transport in via proton symport (in),S-carboxy ibuprofen glucuronide, periplasmatic (CARIBUPGLU_St2pp)
   S-carboxy ibuprofen glucuronide [periplasm] + H+ [periplasm] -> S-carboxy ibuprofen glucuronide [cytosol] + H+ [cytosol]

312. beta-glucuronidase reaction product export,S-carboxy ibuprofen, periplasmatic (CARIBUP_Stepp)
   S-carboxy ibuprofen [cytosol] -> S-carboxy ibuprofen [periplasm]

313. S-carboxy ibuprofen diffusion extracellular to periplasm (CARIBUP_Stex)
   S-carboxy ibuprofen [extracellular space] <-> S-carboxy ibuprofen [periplasm]

314. Cob(I)alamin diffusion extracellular to periplasm (CBL1tex)
   Cob(I)alamin [extracellular space] <-> Cob(I)alamin [periplasm]

315. Cob(1)alamin transport via ABC system, periplasmatic (CBL1abcpp), EC 3.6.3.33
   ATP [cytosol] + Cob(I)alamin [periplasm] + H2O [cytosol] -> ADP [cytosol] + Cob(I)alamin [cytosol] + H+ [cytosol] + phosphate [cytosol]

316. Cobalamin secretion, periplasmatic (CBl1tepp)
   Cob(I)alamin [cytosol] -> Cob(I)alamin [periplasm]

317. Cob(II)alamin diffusion extracellular to periplasm (CBL2tex)
   Cob(II)alamin [extracellular space] <-> Cob(II)alamin [periplasm]

318. Cob(II)alamin transport via ABC system, periplasmatic (CBL2abcpp)
   ATP [cytosol] + Cob(II)alamin [periplasm] + H2O [cytosol] -> ADP [cytosol] + Cob(II)alamin [cytosol] + H+ [cytosol] + phosphate [cytosol]

319. Carbamazepine Glucuronide diffusion extracellular to periplasm (CBZ_GLCtex)
   Carbamazepine Glucuronide [extracellular space] <-> Carbamazepine Glucuronide [periplasm]

320. Glucuronate transport in via proton symport Carbamazepine Glucuronide, periplasmatic (CBZ_GLCt2pp)
   Carbamazepine Glucuronide [periplasm] + H+ [periplasm] -> Carbamazepine Glucuronide [cytosol] + H+ [cytosol]

321. beta-glucuronidase reaction product export Carbamazepine, periplasmatic (CBZtepp)
   Carbamazepine [cytosol] -> Carbamazepine [periplasm]

322. Carbamazepine diffusion extracellular to periplasm (CBZtex)
   Carbamazepine [extracellular space] <-> Carbamazepine [periplasm]

323. cadmium transport out via ABC system, periplasmatic (CD2abc1pp)
   ATP [cytosol] + Cadmium [cytosol] + H2O [cytosol] -> ADP [cytosol] + Cadmium [periplasm] + H+ [cytosol] + phosphate [cytosol]

324. Cadmium diffusion extracellular to periplasm (CD2tex)
   Cadmium [extracellular space] <-> Cadmium [periplasm]

325. CD6168 Glucuronide diffusion extracellular to periplasm (CD6168_GLCtex)
   CD6168 Glucuronide [extracellular space] <-> CD6168 Glucuronide [periplasm]

326. Glucuronate transport in via proton symport CD6168 Glucuronide, periplasmatic (CD6168_GLCt2pp)
   CD6168 Glucuronide [periplasm] + H+ [periplasm] -> CD6168 Glucuronide [cytosol] + H+ [cytosol]

327. beta-glucuronidase reaction product export CD6168, periplasmatic (CD6168tepp)
   CD6168 [cytosol] -> CD6168 [periplasm]

328. CD6168 diffusion extracellular to periplasm (CD6168tex)
   CD6168 [extracellular space] <-> CD6168 [periplasm]

329. cellobiose diffusion extracellular to periplasm (CELLBtex)
   cellobiose [extracellular space] <-> cellobiose [periplasm]

330. cellobiose transport via PEPPyr PTS, periplasmatic (CELBptspp)
   cellobiose [periplasm] + Phosphoenolpyruvate [cytosol] -> 6-Phospho-beta-D-glucosyl-(1,4)-D-glucose [cytosol] + Pyruvate [cytosol]

331. L-cysteinylglycine diffusion extracellular to periplasm (CGLYtex)
   L-cysteinylglycine [extracellular space] <-> L-cysteinylglycine [periplasm]

332. L-cysteinylglycine transport via ABC system, periplasmatic (CGLYabcpp)
   ATP [cytosol] + L-cysteinylglycine [periplasm] + H2O [cytosol] -> ADP [cytosol] + L-cysteinylglycine [cytosol] + H+ [cytosol] + phosphate [cytosol]

333. Chloramphenicol 3-Glucuronide diffusion extracellular to periplasm (CHLPHNCL_GLCtex)
   Chloramphenicol 3-Glucuronide [extracellular space] <-> Chloramphenicol 3-Glucuronide [periplasm]

334. Glucuronate transport in via proton symport Chloramphenicol 3-Glucuronide, periplasmatic (CHLPHNCL_GLCt2pp)
   Chloramphenicol 3-Glucuronide [periplasm] + H+ [periplasm] -> Chloramphenicol 3-Glucuronide [cytosol] + H+ [cytosol]

335. beta-glucuronidase reaction product export Chloramphenicol, periplasmatic (CHLPHNCLtepp)
   Chloramphenicol [cytosol] -> Chloramphenicol [periplasm]

336. Chloramphenicol diffusion extracellular to periplasm (CHLPHNCLtex)
   Chloramphenicol [extracellular space] <-> Chloramphenicol [periplasm]

337. Cholate diffusion extracellular to periplasm (CHOLATEtex)
   Cholate [extracellular space] <-> Cholate [periplasm]

338. Bile acid transport, cholate, periplasmatic (BIACt1pp)
   Cholate [periplasm] + H+ [periplasm] <-> Cholate [cytosol] + H+ [cytosol]

339. Choline diffusion extracellular to periplasm (CHOLtex)
   Choline [extracellular space] <-> Choline [periplasm]

340. choline transport via proton symport, reversible, periplasmatic (CHLt2rpp)
   Choline [periplasm] + H+ [periplasm] <-> Choline [cytosol] + H+ [cytosol]

341. Citrate diffusion extracellular to periplasm (CITtex)
   Citrate [extracellular space] <-> Citrate [periplasm]

342. Citrate transport via succinate antiport, periplasmatic (CITt7pp)
   Citrate [periplasm] + Succinate [cytosol] <-> Citrate [cytosol] + Succinate [periplasm]

343. succinate transport via proton symport (2 H), periplasmatic (SUCCt2_2pp)
   2 H+ [periplasm] + Succinate [periplasm] -> 2 H+ [cytosol] + Succinate [cytosol]

344. Succinate transport via diffusion, periplasmatic (SUCCtpp)
   Succinate [cytosol] <-> Succinate [periplasm]

345. Succintate transport via proton symport (3 H), periplasmatic (SUCCt2_3pp)
   3 H+ [periplasm] + Succinate [periplasm] -> 3 H+ [cytosol] + Succinate [cytosol]

346. Succinate diffusion extracellular to periplasm (SUCCtex)
   Succinate [extracellular space] <-> Succinate [periplasm]

347. Carboxycelecoxib Glucuronide diffusion extracellular to periplasm (CLCXB_C_GLCtex)
   Carboxycelecoxib Glucuronide [extracellular space] <-> Carboxycelecoxib Glucuronide [periplasm]

348. Glucuronate transport in via proton symport Carboxycelecoxib Glucuronide, periplasmatic (CLCXB_C_GLCt2pp)
   Carboxycelecoxib Glucuronide [periplasm] + H+ [periplasm] -> Carboxycelecoxib Glucuronide [cytosol] + H+ [cytosol]

349. beta-glucuronidase reaction product export Carboxycelecoxib, periplasmatic (CLCXB_Ctepp)
   Carboxycelecoxib [cytosol] -> Carboxycelecoxib [periplasm]

350. Carboxycelecoxib diffusion extracellular to periplasm (CLCXB_Ctex)
   Carboxycelecoxib [extracellular space] <-> Carboxycelecoxib [periplasm]

351. Celecoxib Glucuronide diffusion extracellular to periplasm (CLCXB_GLCtex)
   Celecoxib Glucuronide [extracellular space] <-> Celecoxib Glucuronide [periplasm]

352. Glucuronate transport in via proton symport Celecoxib Glucuronide, periplasmatic (CLCXB_GLCt2pp)
   Celecoxib Glucuronide [periplasm] + H+ [periplasm] -> Celecoxib Glucuronide [cytosol] + H+ [cytosol]

353. beta-glucuronidase reaction product export Celecoxib, periplasmatic (CLCXBtepp)
   Celecoxib [cytosol] -> Celecoxib [periplasm]

354. Celecoxib diffusion extracellular to periplasm (CLCXBtex)
   Celecoxib [extracellular space] <-> Celecoxib [periplasm]

355. beta-glucuronidase reaction product export Clopidogrel Carboxylic Acid, periplasmatic (CLOBI_Ctepp)
   Clopidogrel Carboxylic Acid [cytosol] -> Clopidogrel Carboxylic Acid [periplasm]

356. Clopidogrel Carboxylic Acid diffusion extracellular to periplasm (CLOBI_Ctex)
   Clopidogrel Carboxylic Acid [extracellular space] <-> Clopidogrel Carboxylic Acid [periplasm]

357. Clopidogrel Acyl-Beta-D-Glucuronide diffusion extracellular to periplasm (CLOBI_GLCtex)
   Clopidogrel Acyl-Beta-D-Glucuronide [extracellular space] <-> Clopidogrel Acyl-Beta-D-Glucuronide [periplasm]

358. Glucuronate transport in via proton symport Clopidogrel Acyl-Beta-D-Glucuronide, periplasmatic (CLOBI_GLCt2pp)
   Clopidogrel Acyl-Beta-D-Glucuronide [periplasm] + H+ [periplasm] -> Clopidogrel Acyl-Beta-D-Glucuronide [cytosol] + H+ [cytosol]

359. Chloride diffusion extracellular to periplasm (CLtex)
   Chloride [extracellular space] <-> Chloride [periplasm]

360. Major Facilitator(MFS) TCDB:2.A.1.14.6, periplasmatic (r2137pp)
   Chloride [periplasm] <-> Chloride [cytosol]

361. carbon dioxide diffusion extracellular to periplasm (CO2tex)
   CO2 [extracellular space] <-> CO2 [periplasm]

362. CO2 Transporter via Diffusion, periplasmatic (CO2tpp)
   CO2 [periplasm] <-> CO2 [cytosol]

363. Co2+ diffusion extracellular to periplasm (COBALT2tex)
   Co2+ [extracellular space] <-> Co2+ [periplasm]

364. cobalt transport in/out via permease (no H+), periplasmatic (COBALTt5pp)
   Co2+ [cytosol] <-> Co2+ [periplasm]

365. L-Carnitine diffusion extracellular to periplasm (CRNtex)
   L-Carnitine [extracellular space] <-> L-Carnitine [periplasm]

366. Carnitine/butyrobetaine antiporter, periplasmatic (CRNt7pp)
   L-Carnitine [periplasm] + gamma-butyrobetaine [cytosol] <-> L-Carnitine [cytosol] + gamma-butyrobetaine [periplasm]

367. gamma-butyrobetaine diffusion extracellular to periplasm (GBBTNtex)
   gamma-butyrobetaine [extracellular space] <-> gamma-butyrobetaine [periplasm]

368. beta-glucuronidase reaction product export cerivastatin-M1, periplasmatic (CRVSM1tepp)
   cerivastatin-M1 [cytosol] -> cerivastatin-M1 [periplasm]

369. cerivastatin-M1 diffusion extracellular to periplasm (CRVSM1tex)
   cerivastatin-M1 [extracellular space] <-> cerivastatin-M1 [periplasm]

370. beta-glucuronidase reaction product export cerivastatin-M23, periplasmatic (CRVSM23tepp)
   cerivastatin-M23 [cytosol] -> cerivastatin-M23 [periplasm]

371. cerivastatin-M23 diffusion extracellular to periplasm (CRVSM23tex)
   cerivastatin-M23 [extracellular space] <-> cerivastatin-M23 [periplasm]

372. cytosine diffusion extracellular to periplasm (CSNtex)
   cytosine [extracellular space] <-> cytosine [periplasm]

373. cytosine transport in via proton symport, periplasmatic (CSNt2pp)
   cytosine [periplasm] + H+ [periplasm] -> cytosine [cytosol] + H+ [cytosol]

374. crotonobetaine diffusion extracellular to periplasm (CTBTtex)
   crotonobetaine [extracellular space] <-> crotonobetaine [periplasm]

375. Crotonobetaine transport, periplasmatic (CTBTtpp)
   crotonobetaine [cytosol] -> crotonobetaine [periplasm]

376. Cu2+ diffusion extracellular to periplasm (CU2tex)
   Cu2+ [extracellular space] <-> Cu2+ [periplasm]

377. Copper transport via ABC system, periplasmatic (Cuabcpp)
   ATP [cytosol] + Cu2+ [periplasm] + H2O [cytosol] -> ADP [cytosol] + Cu2+ [cytosol] + H+ [cytosol] + phosphate [cytosol]